Reactions with no subsystem in Corynebacterium maris DSM 45190 (part 1 of 2)
Subsystem of KBase model GCF_000442645.1, a genome-scale metabolic model of Corynebacterium maris DSM 45190. It holds 186 reactions and 167 genes.

reaction | equation | compartment | EC | gene rule | PMID
rxn10298_c0: palmitoyl-lipoteichoic acid synthesis (n=24), linked, glucose substituted | 24 UDP-glucose + Palmitoyllipoteichoic acid (n=24), linked, unsubstituted <-> 24 UDP + Palmitoyllipoteichoic acid (n=24), linked, glucose substituted | cytosol | 2.4.1.52 | B841_RS09010 | -
rxn05250_c0: FACOAL160(ISO) | ATP + CoA + fa6 -> PPi + AMP + fa6coa | cytosol | 6.2.1.3 | B841_RS09900 and B841_RS02070 and B841_RS01720 and B841_RS00710 | -
rxn10219_c0: isohexadecanoyl-1-acylglycerol-3-phosphate O-acyltransferase | fa6coa + 1-isohexadecanoyl-sn-glycerol 3-phosphate -> CoA + H+ + 1,2-diisohexadecanoyl-sn-glycerol 3-phosphate | cytosol | 2.3.1.51 | B841_RS12255 and B841_RS09000 | -
rxn10225_c0: isohexadecanoyl-phosphatidate cytidylyltransferase | CTP + 1,2-diisohexadecanoyl-sn-glycerol 3-phosphate <-> PPi + H+ + CDP-1,2-diisohexadecanoylglycerol | cytosol | 2.7.7.41 | B841_RS08260 | -
rxn10264_c0: isohexadecanoyl-CDPdiacylglycerol:sn-glycerol-3-phosphate 3-phosphatidyltransferase | Glycerol-3-phosphate + CDP-1,2-diisohexadecanoylglycerol <-> CMP + Diisohexadecanoylphosphatidylglycerophosphate | cytosol | 2.7.8.5 | B841_RS08000 and B841_RS07540 | -
rxn10311_c0: anteisoheptadecanoyl-lipoteichoic acid synthesis (n=24), linked, N-acetylglucosamine substituted | 24 UDP-N-acetylglucosamine + Anteisoheptadecanoyllipoteichoic acid (n=24), linked, unsubstituted <-> 24 UDP + Anteisoheptadecanoyllipoteichoic acid (n=24), linked, N-acetyl-D-glucosamine | cytosol | 2.7.8.- | B841_RS05785 | -
rxn00973_c0: citrate hydroxymutase | Citrate <-> Isocitrate | cytosol | 4.2.1.3 | B841_RS07040 | -
rxn13783_c0: DNA replication | -> DNA replication | cytosol | - | B841_RS00025 and B841_RS00050 and B841_RS06600 and B841_RS08790 and B841_RS04050 and B841_RS11250 and B841_RS00005 and B841_RS01650 and B841_RS01685 and B841_RS01405 and B841_RS08465 and B841_RS06595 and B841_RS10085 and B841_RS09770 and B841_RS07250 and B841_RS05935 and B841_RS12545 and B841_RS00010 | -
bio1_biomass: GramNegativeBiomass auto biomass | 35.5403 H2O + 40.1102 ATP + 0.00309647 NAD + 0.00309647 NADP + 0.00309647 CoA + 0.00309647 FAD + 0.00309647 Pyridoxal phosphate + 0.00309647 S-Adenosyl-L-methionine + 0.219088 L-Glutamate + 0.00309647 Heme + 0.00309647 Mn2+ + 0.50987 Glycine + 0.00309647 Zn2+ + 0.427934 L-Alanine + 0.135407 GTP + 0.285438 L-Lysine + 0.200831 L-Aspartate + 0.00309647 GSH + 0.00309647 Sulfate + 0.246697 L-Arginine + 0.0841036 CTP + 0.219088 L-Glutamine + 0.179456 L-Serine + 0.00309647 TPP + 0.00309647 Cu2+ + 0.127801 L-Methionine + 0.0908319 UTP + 0.00309647 Ca2+ + 0.0472019 L-Tryptophan + 0.154519 L-Phenylalanine + 0.120677 L-Tyrosine + 0.0761465 L-Cysteine + 0.00309647 Tetrahydrofolate + 0.00309647 Cl- + 0.375389 L-Leucine + 0.0107 dATP + 0.00309647 Putrescine + 0.0792636 L-Histidine + 0.184355 L-Proline + 0.200831 L-Asparagine + 0.00309647 Co2+ + 0.352233 L-Valine + 0.211073 L-Threonine + 0.00309647 Calomide + 0.00309647 10-Formyltetrahydrofolate + 0.00309647 K+ + 0.00309647 Riboflavin + 0.0213359 dGTP + 0.00309647 Mg + 0.00309647 Spermidine + 0.241799 L-Isoleucine + 0.00309647 5-Methyltetrahydrofolate + 0.0213359 dCTP + 0.0107 TTP + 0.00309647 Siroheme + 0.0250106 Bactoprenyl diphosphate + 0.00309647 Fe2+ + 0.00309647 fe3 + 0.00309647 ACP + 0.00309647 2-Demethylmenaquinone 8 + 0.0250106 core oligosaccharide lipid A + 0.00309647 Menaquinone 8 + 0.010648 phosphatidylethanolamine dioctadecanoyl + 0.010648 Phosphatidylglycerol dioctadecanoyl + 0.00309647 Ubiquinone-8 + 0.0250106 Peptidoglycan polymer (n subunits) + 0.010648 Diisoheptadecanoylphosphatidylethanolamine + 0.010648 Dianteisoheptadecanoylphosphatidylethanolamine + 0.010648 Diisoheptadecanoylphosphatidylglycerol + 0.010648 Dianteisoheptadecanoylphosphatidylglycerol + 0.010648 Stearoylcardiolipin (B. subtilis) + 0.010648 Isoheptadecanoylcardiolipin (B. subtilis) + 0.010648 Anteisoheptadecanoylcardiolipin (B. subtilis) + Protein biosynthesis + DNA replication + RNA transcription -> 40 ADP + 39.9969 Phosphate + 0.48459 PPi + 40 H+ + 0.00309647 Dimethylbenzimidazole + 0.00309647 Cobinamide + Biomass + 0.00309647 apo-ACP + 0.0250106 Peptidoglycan polymer (n-1 subunits) | cytosol | - | - | -
rxn10199_c0: Peptidoglycan subunit synthesis | Undecaprenyl-diphospho-N-acetylmuramoyl--N-acetylglucosamine-L-ala-D-glu-meso-2-6-diaminopimeloyl-D-ala-D-ala + Peptidoglycan polymer (n-1 subunits) <-> Bactoprenyl diphosphate + Peptidoglycan polymer (n subunits) | cytosol | - | B841_RS12575 and B841_RS01535 | -
rxn12008_c0: rxn12008 | Isopentenyldiphosphate + all-trans-Heptaprenyl diphosphate -> PPi + H+ + Farnesylfarnesylgeraniol | cytosol | 2.5.1.- | B841_RS02335 | -
rxn05028_c0: (E)-octaprenyl-diphosphate:isopentenyl-diphosphate octaprenyltranstransferase | Isopentenyldiphosphate + Farnesylfarnesylgeraniol -> PPi + H+ + Solanesyl diphosphate | cytosol | 2.5.1.-, 2.5.1.84, 2.5.1.85 | B841_RS02335 | -
rxn12637_c0: aminopeptidase | H2O + gly-asp-L <-> Glycine + L-Aspartate | cytosol | 3.4.13.18 | (B841_RS02700 and B841_RS08215) or B841_RS09085 or B841_RS07340 or B841_RS10450 | -
rxn12846_c0: Gly-Phe aminopeptidase | H2O + Gly-Phe <-> Glycine + L-Phenylalanine | cytosol | 3.4.11.2 | (B841_RS02700 and B841_RS08215) or B841_RS09085 or B841_RS07340 or B841_RS10450 | -
rxn12641_c0: aminopeptidase | H2O + L-alanylglycine <-> Glycine + L-Alanine | cytosol | 3.4.13.18 | (B841_RS02700 and B841_RS08215) or B841_RS09085 or B841_RS07340 or B841_RS10450 | -
rxn12847_c0: Gly-Try aminopeptidase | H2O + Gly-Tyr <-> Glycine + L-Tyrosine | cytosol | 3.4.11.2 | (B841_RS02700 and B841_RS08215) or B841_RS09085 or B841_RS07340 or B841_RS10450 | -
rxn12646_c0: aminopeptidase | H2O + Gly-Gln <-> Glycine + L-Glutamine | cytosol | 3.4.13.18 | (B841_RS02700 and B841_RS08215) or B841_RS09085 or B841_RS07340 or B841_RS10450 | -
rxn12844_c0: Gly-Cys aminopeptidase | H2O + Gly-Cys <-> Glycine + L-Cysteine | cytosol | 3.4.11.2 | (B841_RS02700 and B841_RS08215) or B841_RS09085 or B841_RS07340 or B841_RS10450 | -
rxn12634_c0: methionyl aminopeptidase | H2O + gly-glu-L <-> L-Glutamate + Glycine | cytosol | - | (B841_RS02700 and B841_RS08215) or B841_RS09085 or B841_RS07340 or B841_RS10450 | -
rxn01210_c0: 10-Formyltetrahydrofolate:L-glutamate ligase (ADP-forming) | ATP + L-Glutamate + 10-Formyltetrahydrofolate -> ADP + Phosphate + H+ + 10-Formyl-THF-L-glutamate | cytosol | 6.3.2.12, 6.3.2.17 | B841_RS10220 | -
rxn12640_c0: methionyl aminopeptidase | H2O + ala-L-glu-L <-> L-Glutamate + L-Alanine | cytosol | - | (B841_RS02700 and B841_RS08215) or B841_RS09085 or B841_RS07340 or B841_RS10450 | -
rxn12644_c0: methionyl aminopeptidase | H2O + ala-L-Thr-L <-> L-Alanine + L-Threonine | cytosol | - | (B841_RS02700 and B841_RS08215) or B841_RS09085 or B841_RS07340 or B841_RS10450 | -
rxn12639_c0: aminopeptidase | H2O + Ala-Gln <-> L-Alanine + L-Glutamine | cytosol | 3.4.13.18 | (B841_RS02700 and B841_RS08215) or B841_RS09085 or B841_RS07340 or B841_RS10450 | -
rxn12633_c0: aminopeptidase | H2O + ala-L-asp-L <-> L-Alanine + L-Aspartate | cytosol | 3.4.13.18 | (B841_RS02700 and B841_RS08215) or B841_RS09085 or B841_RS07340 or B841_RS10450 | -
rxn12642_c0: aminopeptidase | H2O + Ala-His <-> L-Alanine + L-Histidine | cytosol | 3.4.13.18 | (B841_RS02700 and B841_RS08215) or B841_RS09085 or B841_RS07340 or B841_RS10450 | -
rxn12636_c0: methionyl aminopeptidase | H2O + H+ + met-L-ala-L <-> L-Alanine + L-Methionine | cytosol | - | (B841_RS02700 and B841_RS08215) or B841_RS09085 or B841_RS07340 or B841_RS10450 | -
rxn12635_c0: aminopeptidase | H2O + Gly-Met <-> Glycine + L-Methionine | cytosol | 3.4.13.18 | (B841_RS02700 and B841_RS08215) or B841_RS09085 or B841_RS07340 or B841_RS10450 | -
rxn12845_c0: Gly-Leu aminopeptidase | H2O + Gly-Leu <-> Glycine + L-Leucine | cytosol | 3.4.11.2 | (B841_RS02700 and B841_RS08215) or B841_RS09085 or B841_RS07340 or B841_RS10450 | -
rxn12645_c0: methionyl aminopeptidase | H2O + gly-asn-L <-> Glycine + L-Asparagine | cytosol | - | (B841_RS02700 and B841_RS08215) or B841_RS09085 or B841_RS07340 or B841_RS10450 | -
rxn10304_c0: isopentadecanoyl-lipoteichoic acid synthesis (n=24), linked, glucose substituted | 24 UDP-glucose + Isopentadecanoyllipoteichoic acid (n=24), linked, unsubstituted <-> 24 UDP + Isopentadecanoyllipoteichoic acid (n=24), linked, glucose substituted | cytosol | 2.4.1.52 | B841_RS09010 | -
rxn10336_c0: stearoyl-cardiolipin synthase | 2 Phosphatidylglycerol dioctadecanoyl <-> Glycerol + Stearoylcardiolipin (B. subtilis) | cytosol | - | B841_RS01215 and B841_RS11665 | -
rxn10337_c0: isoheptadecanoyl-cardiolipin synthase | 2 Diisoheptadecanoylphosphatidylglycerol <-> Glycerol + Isoheptadecanoylcardiolipin (B. subtilis) | cytosol | - | B841_RS01215 and B841_RS11665 | -
rxn10338_c0: anteisoheptadecanoyl-cardiolipin synthase | 2 Dianteisoheptadecanoylphosphatidylglycerol <-> Glycerol + Anteisoheptadecanoylcardiolipin (B. subtilis) | cytosol | - | B841_RS01215 and B841_RS11665 | -
rxn10335_c0: myristoyl-cardiolipin synthase | 2 Phosphatidylglycerol ditetradecanoyl <-> Glycerol + Myristoylcardiolipin (B. subtilis) | cytosol | - | B841_RS01215 and B841_RS11665 | -
rxn10342_c0: isohexadecanoyl-cardiolipin synthase | 2 Diisohexadecanoylphosphatidylglycerol <-> Glycerol + Isohexadecanoylcardiolipin (B. subtilis) | cytosol | - | B841_RS01215 and B841_RS11665 | -
rxn10340_c0: isopentadecanoyl-cardiolipin synthase | 2 Diisopentadecanoylphosphatidylglycerol <-> Glycerol + Isopentadecanoylcardiolipin (B. subtilis) | cytosol | - | B841_RS01215 and B841_RS11665 | -
rxn10334_c0: palmitoyl-cardiolipin synthase | 2 Phosphatidylglycerol dihexadecanoyl <-> Glycerol + Palmitoylcardiolipin (B. subtilis) | cytosol | - | B841_RS01215 and B841_RS11665 | -
rxn10339_c0: isotetradecanoyl-cardiolipin synthase | 2 Diisotetradecanoylphosphatidylglycerol <-> Glycerol + Isotetradecanoylcardiolipin (B. subtilis) | cytosol | - | B841_RS01215 and B841_RS11665 | -
rxn10341_c0: anteisopentadecanoyl-cardiolipin synthase | 2 Dianteisopentadecanoylphosphatidylglycerol <-> Glycerol + Anteisopentadecanoylcardiolipin (B. subtilis) | cytosol | - | B841_RS01215 and B841_RS11665 | -
rxn05418_c0: 8-methyl-3-oxo-nonanoyl-ACP:NADP+ oxidoreductase | NADPH + H+ + 8-methyl-3-oxo-nonanoyl-ACP <-> NADP + 8-methyl-3-hydroxy-nonanoyl-ACP | cytosol | 1.1.1.0 | B841_RS00480 and B841_RS09545 and B841_RS03235 and B841_RS09555 and B841_RS09580 | -
rxn10060_c0: NAD kinase (dTTP) | NAD + TTP <-> NADP + H+ + dTDP | cytosol | 2.7.1.23 | B841_RS06555 | -
rxn10307_c0: palmitoyl-lipoteichoic acid synthesis (n=24), linked, N-acetylglucosamine substituted | 24 UDP-N-acetylglucosamine + Palmitoyllipoteichoic acid (n=24), linked, unsubstituted <-> 24 UDP + Palmitoyllipoteichoic acid (n=24), linked, N-acetyl-D-glucosamine | cytosol | 2.7.8.- | B841_RS05785 | -
rxn12638_c0: methionyl aminopeptidase | H2O + gly-pro-L -> Glycine + L-Proline | cytosol | - | (B841_RS02700 and B841_RS08215) or B841_RS09085 or B841_RS07340 or B841_RS10450 | -
rxn02268_c0: (S)-2-methylbutanoyl-CoA:oxygen 2,3-oxidoreductase | O2 + 2 2-Methylbutyryl-CoA -> 2 H2O + 2 Tiglyl-CoA | cytosol | 1.3.99.2 | B841_RS00440 or (B841_RS00330 and B841_RS10455) | -
rxn05248_c0: FACOAL150(anteiso) | ATP + CoA + fa4 -> PPi + AMP + fa4coa | cytosol | 6.2.1.3 | B841_RS00710 and B841_RS02070 and B841_RS09900 and B841_RS01720 | -
rxn10218_c0: anteisopentadecanoyl-1-acylglycerol-3-phosphate O-acyltransferase | fa4coa + 1-anteisopentadecanoyl-sn-glycerol 3-phosphate -> CoA + H+ + 1,2-dianteisopentadecanoyl-sn-glycerol 3-phosphate | cytosol | 2.3.1.51 | B841_RS12255 and B841_RS09000 | -
rxn10224_c0: anteisopentadecanoyl-phosphatidate cytidylyltransferase | CTP + 1,2-dianteisopentadecanoyl-sn-glycerol 3-phosphate <-> PPi + H+ + CDP-1,2-dianteisopentadecanoylglycerol | cytosol | 2.7.7.41 | B841_RS08260 | -
rxn10263_c0: anteisopentadecanoyl-CDPdiacylglycerol:sn-glycerol-3-phosphate 3-phosphatidyltransferase | Glycerol-3-phosphate + CDP-1,2-dianteisopentadecanoylglycerol <-> CMP + Dianteisopentadecanoylphosphatidylglycerophosphate | cytosol | 2.7.8.5 | B841_RS08000 and B841_RS07540 | -
rxn05461_c0: 3-Hydroxyoctodecanoyl-ACP:NADP+ oxidoreductase | NADPH + H+ + 3-Oxooctodecanoyl-ACP <-> NADP + 3-Hydroxyoctodecanoyl-ACP | cytosol | 1.1.1.0 | B841_RS00480 and B841_RS09545 and B841_RS03235 and B841_RS09555 and B841_RS09580 | -
rxn10314_c0: anteisopentadecanoyl-lipoteichoic acid synthesis (n=24), linked, N-acetylglucosamine substituted | 24 UDP-N-acetylglucosamine + Anteisopentadecanoyllipoteichoic acid (n=24), linked, unsubstituted <-> 24 UDP + Anteisopentadecanoyllipoteichoic acid (n=24), linked, N-acetyl-D-glucosamine | cytosol | 2.7.8.- | B841_RS05785 | -
rxn10213_c0: stearoyl-1-acylglycerol-3-phosphate O-acyltransferase | H+ + strcoa + 1-octadecanoyl-sn-glycerol 3-phosphate -> CoA + 1,2-dioctadecanoyl-sn-glycerol 3-phosphate | cytosol | 2.3.1.51 | B841_RS12255 and B841_RS09000 | -
rxn05229_c0: NCAIR synthetase and NCAIR mutase | ATP + H2CO3 + AIR -> ADP + Phosphate + H+ + 5'-Phosphoribosyl-4-carboxy-5-aminoimidazole | cytosol | - | B841_RS03420 and B841_RS03415 | -
rxn05410_c0: 4-methyl-3-oxo-pentanoyl-ACP:NADP+ oxidoreductase | NADPH + H+ + 4-methyl-3-oxo-pentanoyl-ACP <-> NADP + 4-methyl-3-hydroxy-pentanoyl-ACP | cytosol | 1.1.1.0 | B841_RS00480 and B841_RS09545 and B841_RS03235 and B841_RS09555 and B841_RS09580 | -
rxn05422_c0: 10-methyl-3-oxo-undecanoyl-ACP:NADP+ oxidoreductase | NADPH + H+ + 10-methyl-3-oxo-undecanoyl-ACP <-> NADP + 10-methyl-3-hydroxy-undecanoyl-ACP | cytosol | 1.1.1.0 | B841_RS00480 and B841_RS09545 and B841_RS03235 and B841_RS09555 and B841_RS09580 | -
rxn06673_c0: Acetyl-CoA:carbon-dioxide ligase (ADP-forming) | Acetyl-CoA + Carboxybiotin-carboxyl-carrier protein -> Malonyl-CoA + Holo-[carboxylase] | cytosol | 6.4.1.2 | B841_RS03390 | -
rxn09562_c0: guanylate kinase (GMP:dATP) | H+ + dATP + GMP <-> GDP + dADP | cytosol | - | B841_RS07270 | -
rxn13784_c0: RNA transcription | -> RNA transcription | cytosol | - | B841_RS12920 and B841_RS02420 and B841_RS08380 and B841_RS12990 and B841_RS02730 and B841_RS07685 and B841_RS02425 and B841_RS08490 and B841_RS08120 | -
rxn10302_c0: anteisoheptadecanoyl-lipoteichoic acid synthesis (n=24), linked, glucose substituted | 24 UDP-glucose + Anteisoheptadecanoyllipoteichoic acid (n=24), linked, unsubstituted <-> 24 UDP + Anteisoheptadecanoyllipoteichoic acid (n=24), linked, glucose substituted | cytosol | 2.4.1.52 | B841_RS09010 | -
rxn00058_c0: Ferrocytochrome-c:oxygen oxidoreductase | O2 + 4 H+ + 4 Cytochrome c2+ <-> 2 H2O + 4 Cytochrome c3+ | cytosol | 1.7.2.1, 1.9.3.1 | B841_RS09050 or B841_RS10855 or B841_RS09040 | -
rxn05735_c0: aldehyde dehydrogenase (aminoacetaldehyde, NAD) | H2O + NAD + Aminoacetaldehyde -> NADH + Glycine + 2 H+ | cytosol | - | B841_RS12790 and B841_RS06345 and B841_RS09575 and B841_RS00415 | -
rxn12643_c0: aminopeptidase | H2O + Ala-Leu -> L-Alanine + L-Leucine | cytosol | 3.4.13.18 | (B841_RS02700 and B841_RS08215) or B841_RS09085 or B841_RS07340 or B841_RS10450 | -
rxn10299_c0: myristoyl-lipoteichoic acid synthesis (n=24), linked, glucose substituted | 24 UDP-glucose + Myristoyllipoteichoic acid (n=24), linked, unsubstituted <-> 24 UDP + Myristoyllipoteichoic acid (n=24), linked, glucose substituted | cytosol | 2.4.1.52 | B841_RS09010 | -
rxn05251_c0: FACOAL170(anteiso) | ATP + CoA + fa12 -> PPi + AMP + fa12coa | cytosol | 6.2.1.3 | B841_RS00710 and B841_RS02070 and B841_RS09900 and B841_RS01720 | -
rxn10215_c0: anteisoheptadecanoyl-1-acylglycerol-3-phosphate O-acyltransferase | fa12coa + 1-anteisoheptadecanoyl-sn-glycerol 3-phosphate -> CoA + H+ + 1,2-dianteisoheptadecanoyl-sn-glycerol 3-phosphate | cytosol | 2.3.1.51 | B841_RS12255 and B841_RS09000 | -
rxn10221_c0: anteisoheptadecanoyl-phosphatidate cytidylyltransferase | CTP + 1,2-dianteisoheptadecanoyl-sn-glycerol 3-phosphate <-> PPi + H+ + CDP-1,2-dianteisoheptadecanoylglycerol | cytosol | 2.7.7.41 | B841_RS08260 | -
rxn10260_c0: anteisoheptadecanoyl-CDPdiacylglycerol:sn-glycerol-3-phosphate 3-phosphatidyltransferase | Glycerol-3-phosphate + CDP-1,2-dianteisoheptadecanoylglycerol <-> CMP + Dianteisoheptadecanoylphosphatidylglycerophosphate | cytosol | 2.7.8.5 | B841_RS08000 and B841_RS07540 | -
rxn10266_c0: anteisoheptadecanoyl-Phosphatidylglycerophosphate phosphohydrolase | H2O + Dianteisoheptadecanoylphosphatidylglycerophosphate -> Phosphate + H+ + Dianteisoheptadecanoylphosphatidylglycerol | cytosol | 3.1.3.27 | - | -
rxn10227_c0: anteisoheptadecanoyl-CDPdiacylglycerol-serine O-phosphatidyltransferase | L-Serine + CDP-1,2-dianteisoheptadecanoylglycerol -> CMP + 2 H+ + Dianteisoheptadecanoylphosphatidylserine | cytosol | 2.7.8.8 | - | -
rxn10233_c0: anteisoheptadecanoyl-phosphatidylserine decarboxylase | 2 H+ + Dianteisoheptadecanoylphosphatidylserine -> CO2 + Dianteisoheptadecanoylphosphatidylethanolamine | cytosol | 4.1.1.65 | - | -
rxn10206_c0: anteisoheptadecanoyl-glycerol-3-phosphate O-acyltransferase | Glycerol-3-phosphate + fa12coa -> CoA + 1-anteisoheptadecanoyl-sn-glycerol 3-phosphate | cytosol | 2.3.1.15 | - | -
rxn13782_c0: Protein biosynthesis | -> Protein biosynthesis | cytosol | - | B841_RS02655 and B841_RS12550 and B841_RS11475 and B841_RS07550 and B841_RS04095 and B841_RS02720 and B841_RS02660 and B841_RS06470 and B841_RS04205 and B841_RS03160 and B841_RS10880 and B841_RS02405 and B841_RS02505 and B841_RS10225 and B841_RS04080 and B841_RS02560 and B841_RS07430 and B841_RS04085 and B841_RS08280 and B841_RS07240 and B841_RS02845 and B841_RS10165 and B841_RS02605 and B841_RS12540 and B841_RS04090 and B841_RS02625 and B841_RS12995 and B841_RS02510 and B841_RS04105 and B841_RS11395 and B841_RS12260 and B841_RS02585 and B841_RS06015 and B841_RS05650 and B841_RS08405 and B841_RS02675 and B841_RS06465 and B841_RS05950 and B841_RS02595 and B841_RS06435 and B841_RS02610 and B841_RS02670 and B841_RS02590 and B841_RS10070 and B841_RS02850 and B841_RS06145 and B841_RS02580 and B841_RS02575 and B841_RS02375 and B841_RS04100 and B841_RS07400 and B841_RS12760 and B841_RS02735 and B841_RS06520 and B841_RS02410 and B841_RS02600 and B841_RS05945 and B841_RS02680 and B841_RS02715 and B841_RS08850 and B841_RS02665 and B841_RS02565 and B841_RS11305 and B841_RS06440 and B841_RS08060 and B841_RS10160 and B841_RS07385 and B841_RS02620 and B841_RS02630 and B841_RS02725 and B841_RS08340 and B841_RS02570 | -
rxn05430_c0: 14-methyl-3-oxo-pentadecanoyl-ACP:NADP+ oxidoreductase | NADPH + H+ + 14-methyl-3-oxo-pentadecanoyl-ACP <-> NADP + 14-methyl-3-hydroxy-pentadecanoyl-ACP | cytosol | 1.1.1.0 | B841_RS00480 and B841_RS09545 and B841_RS03235 and B841_RS09555 and B841_RS09580 | -
rxn10193_c0: Poly(glycerol-phosphate) alpha-glucosyltransferase | 45 UDP-glucose + Prenol-45n teichoic acid <-> 45 UDP + Prenol-45n teichoic acid-glucose substituted | cytosol | 2.4.1.52 | B841_RS09010 | -
rxn10012_c0: acyl-CoA dehydrogenase (decanoyl-CoA) | NADH + H+ + (2E)-Decenoyl-CoA -> NAD + Decanoyl-CoA | cytosol | - | B841_RS00440 | -
rxn10305_c0: anteisopentadecanoyl-lipoteichoic acid synthesis (n=24), linked, glucose substituted | 24 UDP-glucose + Anteisopentadecanoyllipoteichoic acid (n=24), linked, unsubstituted <-> 24 UDP + Anteisopentadecanoyllipoteichoic acid (n=24), linked, glucose substituted | cytosol | 2.4.1.52 | B841_RS09010 | -
rxn02187_c0: 2-Acetolactate methylmutase | ALCTT <-> 2-Oxo-3-hydroxyisovalerate | cytosol | 5.4.99.3 | B841_RS06080 | -
rxn10313_c0: isopentadecanoyl-lipoteichoic acid synthesis (n=24), linked, N-acetylglucosamine substituted | 24 UDP-N-acetylglucosamine + Isopentadecanoyllipoteichoic acid (n=24), linked, unsubstituted <-> 24 UDP + Isopentadecanoyllipoteichoic acid (n=24), linked, N-acetyl-D-glucosamine | cytosol | 2.7.8.- | B841_RS05785 | -
rxn04132_c0: rxn04132 | H2O + 5-Hydroxyisourate -> CO2 + H+ + (R)-Allantoin | cytosol | - | - | -
rxn00559_c0: D-mannose-6-phosphate aldose-ketose-isomerase | D-mannose-6-phosphate <-> D-fructose-6-phosphate | cytosol | 5.3.1.8 | B841_RS03495 | -
rxn00558_c0: D-glucose-6-phosphate aldose-ketose-isomerase | D-glucose-6-phosphate <-> D-fructose-6-phosphate | cytosol | 5.3.1.9 | B841_RS04030 | -
rxn05902_c0: sulphite reductase | 3 H2O + H2S + 3 Oxidizedferredoxin <-> 6 H+ + Sulfite + 3 Reducedferredoxin | cytosol | 1.8.7.1 | B841_RS11980 | -
rxn10310_c0: isoheptadecanoyl-lipoteichoic acid synthesis (n=24), linked, N-acetylglucosamine substituted | 24 UDP-N-acetylglucosamine + Isoheptadecanoyllipoteichoic acid (n=24), linked, unsubstituted <-> 24 UDP + Isoheptadecanoyllipoteichoic acid (n=24), linked, N-acetyl-D-glucosamine | cytosol | 2.7.8.- | B841_RS05785 | -
rxn05247_c0: FACOAL140(ISO) | ATP + CoA + fa1 -> PPi + AMP + fa1coa | cytosol | 6.2.1.3 | B841_RS00710 and B841_RS02070 and B841_RS09900 and B841_RS01720 | -
rxn10216_c0: isotetradecanoyl-1-acylglycerol-3-phosphate O-acyltransferase | fa1coa + 1-isotetradecanoyl-sn-glycerol 3-phosphate -> CoA + H+ + 1,2-diisotetradecanoyl-sn-glycerol 3-phosphate | cytosol | 2.3.1.51 | B841_RS12255 and B841_RS09000 | -
rxn10222_c0: isotetradecanoyl-phosphatidate cytidylyltransferase | CTP + 1,2-diisotetradecanoyl-sn-glycerol 3-phosphate <-> PPi + H+ + CDP-1,2-diisotetradecanoylglycerol | cytosol | 2.7.7.41 | B841_RS08260 | -